Klebsiella_aerogenes_MODEL (pavan-kumar-s/community_modelling): Transport, Vacuolar
Organism: Klebsiella aerogenes
4 reactions and 3 genes.
The model file names no subsystems; reactions are grouped by the subsystem or pathway that their identifiers have in BiGG, VMH, KEGG or MetaCyc, so a group may be only a fragment of its pathway.

1. L-lysine transport out via proton antiport reversible
   L-Lysine [cytosol] + H+ [extracellular space] → L-Lysine [extracellular space] + H+ [cytosol]
   Genes: Klebsiella_aerogenes.CDS.1808 and Klebsiella_aerogenes.CDS.964

2. L-leucine transport in via proton antiport (vacuolar)
   H+ [extracellular space] + L-Leucine [cytosol] ⇌ H+ [cytosol] + L-Leucine [extracellular space]
   Genes: Klebsiella_aerogenes.CDS.3251

3. L-isoleucine transport in via proton antiport (vacuolar)
   H+ [extracellular space] + L-Isoleucine [cytosol] ⇌ H+ [cytosol] + L-Isoleucine [extracellular space]
   Genes: Klebsiella_aerogenes.CDS.3251

4. L-glutamine reversible transport via proton symport
   H+ [extracellular space] + L-Glutamine [extracellular space] ⇌ L-Glutamine [cytosol] + H+ [cytosol]

Genes: Klebsiella_aerogenes.CDS.1808, Klebsiella_aerogenes.CDS.964, Klebsiella_aerogenes.CDS.3251